One subsystem of akk_GCF_026072915.1 (Zhangjyfree/fast-mic-manuscript), a genome-scale metabolic model of an organism or community that the file does not name: 5 reactions and 4 genes.

- H2O + two linked disacharide pentapeptide murein units (uncrosslinked, middle of chain) <=> D-Alanine + two linked disacharide pentapeptide and tetrapeptide murein units (uncrosslinked, middle of chain) in the cytosol. murein D,D-carboxypeptidase (murein5p5p) (periplasm) (EC 3.4.16.4), encoded by NZ_AP025943_1_1099 or NZ_AP025943_1_1353 or NZ_AP025943_1_1755 or NZ_AP025943_1_2458.
- D-Alanine + two disacharide linked murein units, tetrapeptide corsslinked tetrapeptide (A2pm->D-ala) (middle of chain) => H2O + two disacharide linked murein units, pentapeptide crosslinked tetrapeptide (A2pm->D-ala) (middle of chain) in the cytosol. murein D,D-carboxypeptidase (murein5px4p) (periplasm) (EC 3.4.16.4), encoded by NZ_AP025943_1_1099 or NZ_AP025943_1_1353 or NZ_AP025943_1_1755 or NZ_AP025943_1_2458.
- D-Alanine + three disacharide linked murein units (tetrapeptide crosslinked tetrapeptide (A2pm->D-ala) & tetrapeptide corsslinked tetrapeptide (A2pm->D-ala)) (middle of chain) => H2O + three disacharide linked murein units (pentapeptide crosslinked tetrapeptide (A2pm->D-ala) tetrapeptide corsslinked tetrapeptide (A2pm->D-ala)) (middle of chain) in the cytosol. murein D,D-carboxypeptidase (murein5px4px4p) (periplasm) (EC 3.4.16.4), encoded by NZ_AP025943_1_1099 or NZ_AP025943_1_1353 or NZ_AP025943_1_1755 or NZ_AP025943_1_2458.
- H2O + two linked disacharide pentapeptide and tetrapeptide murein units (uncrosslinked, middle of chain) <=> D-Alanine + two linked disacharide tetrapeptide murein units (uncrosslinked, middle of chain) in the cytosol. murein D,D-carboxypeptidase (murein5p4p) (periplasm) (EC 3.4.16.4), encoded by NZ_AP025943_1_1099 or NZ_AP025943_1_1353 or NZ_AP025943_1_1755 or NZ_AP025943_1_2458.
- H2O + two linked disacharide pentapeptide and tripeptide murein units (uncrosslinked, middle of chain) <=> D-Alanine + two linked disacharide tetrapeptide and tripeptide murein units (uncrosslinked, middle of chain) in the cytosol. murein D,D-carboxypeptidase (murein5p3p) (periplasm) (EC 3.4.16.4), encoded by NZ_AP025943_1_1099 or NZ_AP025943_1_1353 or NZ_AP025943_1_1755 or NZ_AP025943_1_2458.

Subsystem: peptidoglycan maturation (meso-diaminopimelate containing)